Fatty acid biosynthesis in Saccharomyces cerevisiae S288C
Subsystem of Model Exported from COBRA Toolbox (hongzhonglu/yeast_GEM_multi_omics_analysis), a genome-scale metabolic model of Saccharomyces cerevisiae S288C. It holds 30 reactions and 10 genes.

reaction | equation | compartment | EC | gene rule | PMID
r_0099: acetyl-CoA ACP transacylase | acetyl-CoA + ACP1 <-> acetyl-ACP + coenzyme A | cytoplasm | - | ACP1 [YKL192C] | -
r_0109: acetyl-CoA carboxylase, reaction | acetyl-CoA + ATP + bicarbonate -> ADP + H+ + malonyl-CoA + phosphate | cytoplasm | - | BPL1 [YDL141W] and ACC1 [YNR016C] | -
r_2140: fatty-acyl-CoA synthase (n-C16:0CoA) | acetyl-CoA + 21 H+ + 7 malonyl-CoA + 14 NADPH -> 7 carbon dioxide + 7 coenzyme A + 7 H2O + 14 NADP(+) + palmitoyl-CoA | cytoplasm | - | FAS1 [YKL182W] and FAS2 [YPL231W] | -
r_2141: fatty-acyl-CoA synthase (n-C18:0CoA) | acetyl-CoA + 24 H+ + 8 malonyl-CoA + 16 NADPH -> 8 carbon dioxide + 8 coenzyme A + 8 H2O + 16 NADP(+) + stearoyl-CoA | cytoplasm | - | FAS1 [YKL182W] and FAS2 [YPL231W] | -
r_0399: fatty-acid--CoA ligase (decanoate) | ATP + coenzyme A + decanoate <-> AMP + decanoyl-CoA + diphosphate | cytoplasm | - | FAA2 [YER015W] | -
r_0400: fatty-acid--CoA ligase (dodecanoate) | ATP + coenzyme A + laurate <-> AMP + diphosphate + lauroyl-CoA | cytoplasm | - | FAA2 [YER015W] | -
r_0402: fatty-acid--CoA ligase (hexadecanoate) | ATP + coenzyme A + palmitate <-> AMP + diphosphate + palmitoyl-CoA | cytoplasm | - | FAA2 [YER015W] | -
r_0410: fatty-acid--CoA ligase (octanoate) | ATP + coenzyme A + octanoate <-> AMP + diphosphate + octanoyl-CoA | cytoplasm | - | FAA2 [YER015W] | -
r_0412: fatty-acid--CoA ligase (tetradecanoate) | ATP + coenzyme A + myristate <-> AMP + diphosphate + myristoyl-CoA | cytoplasm | - | FAA2 [YER015W] | -
r_0721: malonyl-CoA-ACP transacylase | malonyl-CoA + ACP1 <-> carboxyacetyl-ACP + coenzyme A | cytoplasm | - | ACP1 [YKL192C] and MCT1 [YOR221C] | -
r_2194: fatty-acid--CoA ligase (dodecanoate), ER membrane | coenzyme A + ATP + laurate <-> lauroyl-CoA + AMP + diphosphate | cytoplasm | - | FAA1 [YOR317W] | -
r_2195: fatty-acid--CoA ligase (tetradecanoate), ER membrane | coenzyme A + ATP + myristate <-> myristoyl-CoA + AMP + diphosphate | cytoplasm | - | FAA4 [YMR246W] or FAA1 [YOR317W] | -
r_2196: fatty-acid--CoA ligase (hexadecanoate), ER membrane | coenzyme A + ATP + palmitate <-> palmitoyl-CoA + AMP + diphosphate | cytoplasm | - | FAA4 [YMR246W] or FAA1 [YOR317W] | -
r_2197: fatty-acid--CoA ligase (hexadecenoate), ER membrane | coenzyme A + ATP + palmitoleate <-> palmitoleoyl-CoA(4-) + AMP + diphosphate | cytoplasm | - | FAA4 [YMR246W] or FAA1 [YOR317W] | -
r_2198: fatty-acid--CoA ligase (octadecanoate), ER membrane | coenzyme A + ATP + stearate <-> stearoyl-CoA + AMP + diphosphate | cytoplasm | - | FAA4 [YMR246W] or FAA1 [YOR317W] | -
r_2199: fatty-acid--CoA ligase (octadecenoate), ER membrane | coenzyme A + ATP + oleate <-> oleoyl-CoA + AMP + diphosphate | cytoplasm | - | FAA4 [YMR246W] or FAA1 [YOR317W] | -
r_2200: fatty-acid--CoA ligase (dodecanoate), lipid particle | coenzyme A + ATP + laurate <-> diphosphate + AMP + lauroyl-CoA | cytoplasm | - | FAA1 [YOR317W] | -
r_2201: fatty-acid--CoA ligase (tetradecanoate), lipid particle | coenzyme A + ATP + myristate <-> diphosphate + AMP + myristoyl-CoA | cytoplasm | - | FAA4 [YMR246W] or FAA1 [YOR317W] | -
r_2202: fatty-acid--CoA ligase (hexadecanoate), lipid particle | coenzyme A + ATP + palmitate <-> diphosphate + AMP + palmitoyl-CoA | cytoplasm | - | FAA4 [YMR246W] or FAA1 [YOR317W] | -
r_2203: fatty-acid--CoA ligase (hexadecenoate), lipid particle | coenzyme A + ATP + palmitoleate <-> diphosphate + AMP + palmitoleoyl-CoA(4-) | cytoplasm | - | FAA4 [YMR246W] or FAA1 [YOR317W] | -
r_2204: fatty-acid--CoA ligase (octadecanoate), lipid particle | coenzyme A + ATP + stearate <-> diphosphate + AMP + stearoyl-CoA | cytoplasm | - | FAA4 [YMR246W] or FAA1 [YOR317W] | -
r_2205: fatty-acid--CoA ligase (octadecenoate), lipid particle | coenzyme A + ATP + oleate <-> diphosphate + AMP + oleoyl-CoA | cytoplasm | - | FAA4 [YMR246W] or FAA1 [YOR317W] | -
r_2206: fatty-acid--CoA ligase (hexadecenoate), peroxisome | ATP + coenzyme A + palmitoleate <-> AMP + diphosphate + palmitoleoyl-CoA(4-) | cytoplasm | - | FAA2 [YER015W] | -
r_2207: fatty-acid--CoA ligase (octadecanoate), peroxisome | ATP + coenzyme A + stearate <-> AMP + diphosphate + stearoyl-CoA | cytoplasm | - | FAA2 [YER015W] | -
r_2208: fatty-acid--CoA ligase (octadecenoate), peroxisome | ATP + coenzyme A + oleate <-> AMP + diphosphate + oleoyl-CoA | cytoplasm | - | FAA2 [YER015W] | -
r_2209: fatty-acid--CoA ligase (arachidate), cell envelope | ATP + coenzyme A + arachidate <-> AMP + diphosphate + icosanoyl-CoA | cytoplasm | - | FAA3 [YIL009W] | -
r_2210: fatty-acid--CoA ligase (behenate), cell envelope | ATP + coenzyme A + behenate <-> AMP + diphosphate + docosanoyl-CoA | cytoplasm | - | FAA3 [YIL009W] | -
r_2211: fatty-acid--CoA ligase (lignoceric acid), cell envelope | ATP + coenzyme A + lignoceric acid <-> AMP + diphosphate + tetracosanoyl-CoA | cytoplasm | - | FAA3 [YIL009W] | -
r_2212: fatty-acid--CoA ligase (cerotic acid), cell envelope | ATP + coenzyme A + cerotic acid <-> AMP + diphosphate + hexacosanoyl-CoA | cytoplasm | - | FAA3 [YIL009W] | -
r_4584: long-chain-fatty-acid---CoA ligase | ATP + coenzyme A + (9Z,12Z)-octadecadienoate -> AMP + diphosphate + trans-2,cis-9-octadecadienoyl-CoA | cytoplasm | - | FAA1 [YOR317W] or FAA2 [YER015W] or FAA4 [YMR246W] or FAA3 [YIL009W] | -

Genes: ACP1, BPL1, ACC1, FAA2, MCT1, FAS1, FAS2, FAA1, FAA4, FAA3